Path2Models BMID000000141579: Phosphonate and phosphinate metabolism
Organism: Pseudomonas entomophila (strain L48)
7 reactions and 10 genes.
The model assigns no subsystems; reactions are grouped by the KEGG pathway of their KEGG reaction, so a group may be only a fragment of its pathway. Arrows are two-way because the pipeline did not curate directions.

- H(+) + phosphoenolpyruvate <=> 3-phosphonatopyruvate in the intracellular. phosphoenolpyruvate 2,3-phosphonomutase (EC 5.4.2.9), encoded by aepX [PSEEN3956] or MetaCyc_GJB8_3749_MONOMER.
- H2O + hydrogen phosphonatoacetate(2-) <=> H(+) + acetate + phosphate in the intracellular. Phosphonoacetate phosphonohydrolase (EC 3.11.1.2), encoded by PSEEN_RS03810 [PSEEN0823].
- H(+) + CoA + N-acetyl demethylphosphinothricin <=> acetyl-CoA(4-) + demethyl-phosphinothricin in the intracellular. acetyl-CoA:demethylphosphinothricin N-acetyltransferase (EC 2.3.1.-), encoded by PSEEN_RS22635 [PSEEN4893].
- (2-aminoethyl)phosphonic acid zwitterion + pyruvate <=> L-alanine zwitterion + phosphonoacetaldehyde in the intracellular. (2-Aminoethyl)phosphonate:pyruvate aminotransferase (EC 2.6.1.37), encoded by PSEEN_RS16435 [PSEEN3553] or MetaCyc_GJB8_3369_MONOMER.
- H2O + phosphonoacetaldehyde <=> H(+) + acetaldehyde + phosphate in the intracellular. 2-Phosphonoacetaldehyde phosphonohydrolase (EC 3.11.1.1), encoded by phnX [PSEEN3554] or MetaCyc_GJB8_3370_MONOMER.
- 1-carboxylatovinyl carboxylatophosphonate(3-) <=> carboxyphosphinopyruvate in the intracellular. 1-carboxyvinyl carboxyphosphonate phosphorylmutase (EC 2.7.8.23), encoded by MetaCyc_GJB8_1195_MONOMER or MetaCyc_GJB8_4137_MONOMER.
- H(+) + carboxyphosphinopyruvate <=> CO(2) + 3-[hydroxy(oxido)phosphoranyl]pyruvate(2-) in the intracellular. carboxyphosphonopyruvate carboxy-lyase (EC 2.7.8.23), encoded by MetaCyc_GJB8_1195_MONOMER or MetaCyc_GJB8_4137_MONOMER.

Genes: aepX, MetaCyc_GJB8_3749_MONOMER, PSEEN_RS03810, phnX, MetaCyc_GJB8_3370_MONOMER, PSEEN_RS22635, PSEEN_RS16435, MetaCyc_GJB8_3369_MONOMER, MetaCyc_GJB8_1195_MONOMER, MetaCyc_GJB8_4137_MONOMER